Phenylalanine metabolism in Streptococcus gordonii
Subsystem of 1302.83 (emmamglass/PATHGENN), a genome-scale metabolic model of Streptococcus gordonii. It holds 14 reactions and 19 genes.
The model file names no subsystems; reactions are grouped by the subsystem or pathway that their identifiers have in BiGG, VMH, KEGG or MetaCyc, so a group may be only a fragment of its pathway.
Gene identifiers with a prefix, such as vei:Veis_0353, appear to be sequence matches in KEGG and can belong to other species.

1. 2-phenylacetamide amidohydrolase (rxn32389_c), EC 3.5.1.4
   2-Phenylacetamide + H2O + H+ <=> PACT + NH3  (cytosol)
   Genes: vei:Veis_0353 or fbt:D770_25305 or lagg:B0E33_10030

2. Phenylacetate-Coa Ligase (rxn30045_c), EC 6.2.1.30
   ATP + CoA + PACT => Phenylacetyl-CoA + PPi + AMP + 2 H+  (cytosol)
   Genes: dba:Dbac_1405 or dalk:DSCA_28400 or dwd:DSCW_47150 or mrm:A7982_07552 or dov:DSCO28_35770

3. R09840 (rxn16681_c), EC 3.1.2.-
   H2O + Phenylacetyl-CoA => 2-phenylacetate + CoA + H+  (cytosol)
   Genes: laz:A8A57_10345

4. Phenylacetyl-Coa:Oxygen Oxidoreductase (1,2-Epoxidizing) (rxn16679_c), EC 1.14.13.149
   NADPH + O2 + H+ + Phenylacetyl-CoA => H2O + NADP + 2-(1,2-Epoxy-1,2-dihydrophenyl)acetyl-CoA  (cytosol)
   Genes: pof:GS400_12190

5. 2,3-Dehydroadipyl-Coa Hydratase (rxn37816_c), EC 4.2.1.17
   (3S)-3-Hydroxyadipyl-CoA <=> 5-Carboxy-2-pentenoyl-CoA + H2O  (cytosol)
   Genes: dex:HWD60_13890

6. 3-oxo-5,6-dehydrosuberyl-CoA thiolase (rxn38535_c), EC 2.3.1.16
   (5Z)-7-carboxy-3-oxohept-5-enoyl-CoA + CoA <=> Acetyl-CoA + 5-Carboxy-2-pentenoyl-CoA  (cytosol)
   Genes: nfa:NFA_41970

7. Acetaldehyde Dehydrogenase (Acetylating) (rxn32711_c), EC 1.2.1.10
   NAD + CoA + Acetaldehyde <=> NADH + Acetyl-CoA + H+  (cytosol)
   Genes: sgo:SGO_0113

8. Caffeoyl-CoA O-methyltransferase (rxn33688_c), EC 2.1.1.104
   Caffeoyl-CoA + S-Adenosyl-L-methionine <=> Feruloyl-CoA + S-Adenosyl-homocysteine + H+  (cytosol)
   Genes: prn:BW723_04920

9. 2-(1,2-Epoxy-1,2-Dihydrophenyl)Acetyl-Coa Isomerase (rxn16678_c), EC 5.3.3.18
   2-Oxepin-2(3H)-ylideneacetyl-CoA => 2-(1,2-Epoxy-1,2-dihydrophenyl)acetyl-CoA  (cytosol)
   Genes: nfa:NFA_41970

10. N-Benzoylglycine amidohydrolase (rxn01037_c), EC 3.5.1.32
   Hippurate + H2O <=> Glycine + Benzoate  (cytosol)
   Genes: haa:A5892_06050

11. Phenylalanine Transaminase (rxn38254_c), EC 2.6.1.1, 2.6.1.5, 2.6.1.57
   L-Glutamate + Phenylpyruvate <=> 2-Oxoglutarate + L-Phenylalanine  (cytosol)
   Genes: sgo:SGO_1411 or mdv:C5Q96_00430

12. 2-hydroxy-6-ketononotrienedioate hydrolase (rxn04604_c), EC 3.7.1.-, 3.7.1.14
   2-Hydroxy-6-ketononatrienedioate + H2O => Oxopent-4-enoate + H+ + Fumarate  (cytosol)
   Genes: bww:bwei_1512 or ndv:NDEV_1359

13. 2-Hydroxy-6-Oxonona-2,4-Diene-1,9-Dioate Succinylhydrolase (rxn01895_c), EC 3.7.1.-, 3.7.1.14
   2-Hydroxy-6-oxonona-2,4-diene-1,9-dioate + H2O => Succinate + H+ + Oxopent-4-enoate  (cytosol)
   Genes: bww:bwei_1512 or ndv:NDEV_1359

14. 4-Hydroxy-2-Oxopentanoate Pyruvate-Lyase (Acetaldehyde-Forming) (rxn00540_c), EC 4.1.3.39
   Pyruvate + Acetaldehyde <=> 4-Hydroxy-2-oxovalerate  (cytosol)